Purine synthesis in Streptococcus agalactiae GB00206
Subsystem of AGORA2 Streptococcus agalactiae GB00206, a genome-scale metabolic model of Streptococcus agalactiae GB00206, version 2.01. It holds 11 reactions and 11 genes.

1. adenylsuccinate lyase, EC 4.3.2.2
   N6-(1,2-Dicarboxyethyl)-AMP ⇌ AMP + Fumarate  (cytosol)
   Genes: (WP_000572887.1 or SAG0316_RS119050) or (SAG0316_RS119050 or WP_000572887.1)
   Rhea 16856; KEGG R01083; MetaNetX MNXR95493

2. adenylosuccinate lyase, EC 4.3.2.2
   (S)-2-[5-Amino-1-(5-phospho-D-ribosyl)imidazole-4-carboxamido]succinate ⇌ 5-Amino-1-(5-Phospho-D-ribosyl)imidazole-4-carboxamide + Fumarate  (cytosol)
   Genes: (SAG0316_RS119050 or WP_000572887.1) or (SAG0316_RS119050 or WP_000572887.1)
   MetaNetX MNXR95494

3. Phosphoribosylaminoimidazolecarboxamide Formyltransferase, EC 2.1.2.3
   10-Formyltetrahydrofolate + 5-Amino-1-(5-Phospho-D-ribosyl)imidazole-4-carboxamide ⇌ 5-Formamido-1-(5-phospho-D-ribosyl)imidazole-4-carboxamide + 5,6,7,8-Tetrahydrofolate  (cytosol)
   Genes: 1154907.3.688_12.peg
   Rhea 22195; KEGG R04560; MetaNetX MNXR95639

4. IMP Cyclohydrolase, EC 2.1.2.3, 3.5.4.10
   H2O + IMP ⇌ 5-Formamido-1-(5-phospho-D-ribosyl)imidazole-4-carboxamide  (cytosol)
   Genes: 1154907.3.688_12.peg
   Rhea 18448; KEGG R01127; MetaNetX MNXR100783

5. Glutamine Phosphoribosyldiphosphate Amidotransferase, EC 2.4.2.14
   L-glutamine + H2O + 5-Phospho-alpha-D-ribose 1-diphosphate → L-glutamate + Diphosphate + 5-Phospho-beta-D-ribosylamine  (cytosol)
   Genes: 1154907.3.692.peg
   Rhea 14908; KEGG R01072; MetaNetX MNXR100287

6. phosphoribosylglycinamide synthetase, EC 6.3.4.13
   ATP + Glycine + 5-Phospho-beta-D-ribosylamine → ADP + N1-(5-Phospho-D-ribosyl)glycinamide + H+ + phosphate  (cytosol)
   Genes: 1154907.3.595.peg
   MetaNetX MNXR69784

7. phosphoribosylglycinamide formyltransferase, irreversible, EC 2.1.2.2
   10-Formyltetrahydrofolate + N1-(5-Phospho-D-ribosyl)glycinamide → N2-Formyl-N1-(5-phospho-D-ribosyl)glycinamide + H+ + 5,6,7,8-Tetrahydrofolate  (cytosol)
   Genes: 1154907.3.690_3.peg
   MetaNetX MNXR2551

8. Phosphoribosylformylglycinamidine Synthase, EC 6.3.5.3
   ATP + N2-Formyl-N1-(5-phospho-D-ribosyl)glycinamide + L-glutamine + H2O → ADP + 2-(Formamido)-N1-(5-phospho-D-ribosyl)acetamidine + L-glutamate + H+ + phosphate  (cytosol)
   Genes: 1154907.3.693_5_6.peg or 1154907.3.693_5_6.peg
   MetaNetX MNXR103165

9. phosphoribosylaminoimidazole synthase, EC 6.3.3.1
   ATP + 2-(Formamido)-N1-(5-phospho-D-ribosyl)acetamidine → ADP + 5-amino-1-(5-phospho-D-ribosyl)imidazole + 2 H+ + phosphate  (cytosol)
   Genes: 1154907.3.691_8.peg
   MetaNetX MNXR103157

10. Phosphoribosylaminoimidazole carboxylase, EC 4.1.1.21
   5-amino-1-(5-phospho-D-ribosyl)imidazole + ATP + Bicarbonate → 5-amino-1-(5-phospho-D-ribosyl)imidazole-4-carboxylate + ADP + H+ + phosphate  (cytosol)
   Genes: 1154907.3.596_22.peg or 1154907.3.597_9.peg
   MetaNetX MNXR79878

11. phosphoribosylaminoimidazolesuccinocarboxamide synthase, EC 6.3.2.6
   5-amino-1-(5-phospho-D-ribosyl)imidazole-4-carboxylate + L-aspartate + ATP → (S)-2-[5-Amino-1-(5-phospho-D-ribosyl)imidazole-4-carboxamido]succinate + ADP + H+ + phosphate  (cytosol)
   Genes: 1154907.3.694_10.peg
   MetaNetX MNXR103158

Genes: WP_000572887.1, SAG0316_RS119050, 1154907.3.688_12.peg, 1154907.3.596_22.peg, 1154907.3.597_9.peg, 1154907.3.690_3.peg, 1154907.3.692.peg, 1154907.3.595.peg, 1154907.3.691_8.peg, 1154907.3.694_10.peg, 1154907.3.693_5_6.peg